One subsystem of Path2Models BMID000000142626, a genome-scale metabolic model of Yersinia enterocolitica subsp. palearctica serotype O:3 (strain DSM 13030 / CIP 106945 / Y11): 15 reactions and 14 genes.
The model assigns no subsystems; reactions are grouped by the KEGG pathway of their KEGG reaction, so a group may be only a fragment of its pathway. Arrows are two-way because the pipeline did not curate directions.

- ATP + L-aspartate(1-) <-> 4-phosphonato-L-aspartic acid(2-) + ADP in the intracellular. ATP:L-aspartate 4-phosphotransferase (EC 2.7.2.4), encoded by lysC [Y11_27771] or Y11_RS13285 [Y11_28141] or thrA [Y11_38311].
- H(+) + 4-phosphonato-L-aspartic acid(2-) + NADPH <-> L-aspartate 4-semialdehyde + NADP(+) + phosphate in the intracellular. L-Aspartate-4-semialdehyde:NADP+ oxidoreductase (phosphorylating) (EC 1.2.1.11), encoded by asd [Y11_31791].
- H(+) + NADH(2-) + L-aspartate 4-semialdehyde <-> L-homoserine zwitterion + NAD(+) in the intracellular. L-Homoserine:NAD+ oxidoreductase (EC 1.1.1.3), encoded by Y11_RS13285 [Y11_28141] or thrA [Y11_38311].
- H(+) + L-aspartate 4-semialdehyde + NADPH <-> L-homoserine zwitterion + NADP(+) in the intracellular. L-homoserine:NADP+ oxidoreductase (EC 1.1.1.3), encoded by Y11_RS13285 [Y11_28141] or thrA [Y11_38311].
- H(+) + NADPH + (S)-2,3-dihydrodipicolinate <-> (S)-2,3,4,5-tetrahydrodipicolinate(2-) + NADP(+) in the intracellular. 2,3,4,5-Tetrahydrodipicolinate:NADP+ oxidoreductase (EC 1.3.1.26), encoded by dapB [Y11_38511].
- H(+) + NADH(2-) + (S)-2,3-dihydrodipicolinate <-> (S)-2,3,4,5-tetrahydrodipicolinate(2-) + NAD(+) in the intracellular. 2,3,4,5-Tetrahydrodipicolinate:NAD+ oxidoreductase (EC 1.3.1.26), encoded by dapB [Y11_38511].
- H2O + (S)-2,3,4,5-tetrahydrodipicolinate(2-) + succinyl-CoA(5-) <-> CoA + L-2-succinylamino-6-oxoheptanedioate(3-) in the intracellular. Succinyl-CoA:2,3,4,5-tetrahydropyridine-2,6-dicarboxylate N-succinyltransferase (EC 2.3.1.117), encoded by dapD [Y11_40991].
- L-2-succinylamino-6-oxoheptanedioate(3-) + L-glutamate <-> N-(3-carboxylatopropionyl)-LL-2,6-diaminopimelate(2-) + 2-oxoglutarate in the intracellular. N-Succinyl-L-2,6-diaminoheptanedioate:2-oxoglutarate amino-transferase (EC 2.6.1.17), encoded by argD [Y11_32531].
- succinate(2-) + (2S,6S)-2,6-diaminopimelic acid dizwitterion <-> N-(3-carboxylatopropionyl)-LL-2,6-diaminopimelate(2-) + H2O in the intracellular. N-Succinyl-LL-2,6-diaminoheptanedioate amidohydrolase (EC 3.5.1.18), encoded by dapE [Y11_00271].
- pyruvate + L-aspartate 4-semialdehyde <-> H(+) + H2O + (4S)-4-hydroxy-2,3,4,5-tetrahydro-(2S)-dipicolinate in the intracellular. L-aspartate-4-semialdehyde hydro-lyase [adding pyruvate and cyclizing; (2S,4S)-4-hydroxy-2,3,4,5-tetrahydrodipicolinate-forming] (EC 4.3.3.-, 4.3.3.7), encoded by dapA [Y11_00071].
- H(+) + UDP-N-acetylmuramoyl-L-alanyl-D-glutamyl-6-carboxy-L-lysyl-D-alanyl-D-alanine + ADP + phosphate <-> UDP-N-acetylmuramoyl-L-alanyl-D-gamma-glutamyl-meso-2,6-diaminoheptanedioate(4-) + ATP + D-alanyl-D-alanine in the intracellular. UDP-N-acetylmuramoyl-L-alanyl-D-glutamyl-meso-2,6-diaminoheptanedioate:D-alanyl-D-alanine ligase(ADP-forming) (EC 6.3.2.10, 6.3.2.15), encoded by murF [Y11_39011].
- H(+) + UDP-N-acetylmuramoyl-L-alanyl-D-gamma-glutamyl-meso-2,6-diaminoheptanedioate(4-) + ADP + phosphate <-> ATP + meso-2,6-diaminopimelic acid dizwitterion + UDP-N-acetylmuramoyl-L-alanyl-D-glutamate(4-) in the intracellular. UDP-N-acetylmuramoyl-L-alanyl-D-glutamate:(L)-meso-2,6-diaminoheptanedioate gamma-ligase (ADP-forming) (EC 6.3.2.13), encoded by murE [Y11_39001].
- (2S,6S)-2,6-diaminopimelic acid dizwitterion <-> meso-2,6-diaminopimelic acid dizwitterion in the intracellular. LL-2,6-Diaminoheptanedioate 2-epimerase (EC 5.1.1.7), encoded by dapF [Y11_33911].
- H(+) + meso-2,6-diaminopimelic acid dizwitterion <-> CO(2) + L-lysinium(1+) in the intracellular. meso-2,6-diaminoheptanedioate carboxy-lyase (L-lysine-forming) (EC 4.1.1.20), encoded by lysA [Y11_40561].
- H2O + but-1-ene-1,2,4-tricarboxylate <-> (2R)-homocitrate in the intracellular. 2-Hydroxybutane-1,2,4-tricarboxylate hydro-lyase (EC 4.2.1.114, 4.2.1.36, 4.2.1.79), encoded by acnA [Y11_10601].

Subsystem: Lysine biosynthesis